Citrate cycle (TCA cycle) in an organism or community that the file does not name
Subsystem of Dhyd_core_0626_SEED_model (TANG-Wentao/SRP_MetabolicModel), a genome-scale metabolic model of an organism or community that the file does not name. It holds 9 reactions and 15 genes.
The model file names no subsystems; reactions are grouped by the subsystem or pathway that their identifiers have in BiGG, VMH, KEGG or MetaCyc, so a group may be only a fragment of its pathway.

reaction | equation | compartment | EC | gene rule | PMID
(S)-malate:NAD+ oxidoreductase | NAD + L-Malate → Oxaloacetate + H+ + NADH | cytosol_0 | 1.1.1.299, 1.1.1.37 | DESAM_RS02105 | -
acetyl CoA oxaloacetate C acetyltransferase thioester hydrolysing | Acetyl-CoA + H2O + Oxaloacetate → CoA + H+ + Citrate | cytosol_0 | 2.3.3.3, 4.1.3.7 | DESAM_RS01665 | -
citrate hydro lyase cis aconitate forming | Citrate → cis-Aconitate + H2O | cytosol_0 | 4.2.1.3, 4.2.1.4 | DESAM_RS03825 and unknown gene | -
Succinate:CoA ligase (ADP-forming) | CoA + ATP + Succinate → Phosphate + ADP + Succinyl-CoA | cytosol_0 | 6.2.1.5 | DESAM_RS11505 | -
2-oxoglutarate:ferredoxin oxidoreductase (decarboxylating) | CO2 + 2 Reducedferredoxin + Succinyl-CoA + 2 H+ → 2-Oxoglutarate + CoA + 2 Oxidizedferredoxin | cytosol_0 | 1.2.7.3 | DESAM_RS04710 or DESAM_RS00375 or DESAM_RS00390 or DESAM_RS04725 or DESAM_RS00380 or DESAM_RS04715 or DESAM_RS00385 or DESAM_RS04720 | -
S malate hydro lyase fumarate forming | L-Malate → Fumarate + H2O | cytosol_0 | 4.2.1.2 | DESAM_RS02110 or DESAM_RS02115 | -
Isocitrate:NADP+ oxidoreductase (decarboxylating) | Isocitrate + NADP → H+ + Oxalosuccinate + NADPH | cytosol_0 | 1.1.1.42 | DESAM_RS09095 | -
oxalosuccinate carboxy lyase 2 oxoglutarate forming | Oxalosuccinate + H+ → 2-Oxoglutarate + CO2 | cytosol_0 | 1.1.1.42, 4.1.1.- | DESAM_RS09095 | -
isocitrate hydro lyase cis aconitate forming | Isocitrate → H2O + cis-Aconitate | cytosol_0 | 4.2.1.3 | unknown gene and DESAM_RS03825 | -

Genes: DESAM_RS09095, DESAM_RS02105, DESAM_RS01665, DESAM_RS11505, DESAM_RS02110, DESAM_RS02115, DESAM_RS03825, DESAM_RS04710, DESAM_RS00375, DESAM_RS00390, DESAM_RS04725, DESAM_RS00380, DESAM_RS04715, DESAM_RS00385, DESAM_RS04720